565042.3 (emmamglass/ProbioticsAndWomensHealth): Sphingolipid metabolism
Organism: Bifidobacterium longum subsp. longum JCM 1217
4 reactions and 9 genes.
The model file names no subsystems; reactions are grouped by the subsystem or pathway that their identifiers have in BiGG, VMH, KEGG or MetaCyc, so a group may be only a fragment of its pathway.
Gene identifiers with a prefix, such as lrs:PX52LOC_03356, appear to be sequence matches in KEGG and can belong to other species.

1. R06099, EC 3.2.1.23
   LacCer + H2O <=> alpha-D-Galactose + Glucocerebroside  (cytosol)
   Genes: lrs:PX52LOC_03356 or bbp:BBPR_0482 or pms:KNP414_06207 or blm:BLLJ_1486

2. D-Glucosyl-N-acylsphingosine glucohydrolase, EC 3.2.1.45
   H2O + Glucocerebroside <=> Ceramide + ALPHA-D-GLUCOSE  (cytosol)
   Genes: bde:BDP_1680

3. Sulfatide sulfohydrolase, EC 3.1.6.1, 3.1.6.8
   Sulfatide + H2O <=> Cerebroside + Sulfate + H+  (cytosol)
   Genes: vir:X953_15095

4. Digalactosylceramide galactohydrolase, EC 3.2.1.22
   Digalactosylceramide + H2O <=> beta D-Galactose + Cerebroside  (cytosol)
   Genes: bde:BDP_2092 or blm:BLLJ_1885 or bsca:BBSC_0906

Genes: lrs:PX52LOC_03356, bbp:BBPR_0482, pms:KNP414_06207, blm:BLLJ_1486, vir:X953_15095, bde:BDP_2092, blm:BLLJ_1885, bsca:BBSC_0906, bde:BDP_1680